One subsystem of KBase model GCF_000512895.1, a genome-scale metabolic model of Dehalobacter restrictus DSM 9455: 7 reactions and 5 genes.
The model file names no subsystems; reactions are grouped by the subsystem or pathway that their identifiers have in BiGG, VMH, KEGG or MetaCyc, so a group may be only a fragment of its pathway.

reaction | equation | compartment | EC | gene rule | PMID
ATP:4-amino-5-hydroxymethyl-2-methylpyrimidine 5-phosphotransferase | ATP + Toxopyrimidine ⇌ ADP + H+ + 4-Amino-5-phosphomethyl-2-methylpyrimidine | cytosol | 2.7.1.49 | DEHRE_RS00795 | -
ATP:4-amino-2-methyl-5-phosphomethylpyrimidine phosphotransferase | ATP + H+ + 4-Amino-5-phosphomethyl-2-methylpyrimidine ⇌ ADP + 4-Amino-2-methyl-5-diphosphomethylpyrimidine | cytosol | 2.7.4.7 | DEHRE_RS00795 | -
2-methyl-4-amino-5-hydroxymethylpyrimidine-diphosphate:4-methyl-5-(2-phosphoethyl)-thiazole 2-methyl-4-aminopyridine-5-methenyltransferase | 4-Methyl-5--2-phosphoethyl-thiazole + 4-Amino-2-methyl-5-diphosphomethylpyrimidine ⇌ PPi + Thiamine phosphate | cytosol | 2.5.1.3 | DEHRE_RS00810 | -
ATP:thiamin-phosphate phosphotransferase | ATP + H+ + Thiamine phosphate → ADP + TPP | cytosol | 2.7.4.16 | - | -
ATP:thiamine diphosphotransferase | ATP + Thiamin ⇌ AMP + TPP + H+ | cytosol | 2.7.6.2 | DEHRE_RS04895 | -
1-Deoxy-D-xylulose-5-phosphate pyruvate-lyase (carboxylating) | Pyruvate + H+ + Glyceraldehyde3-phosphate → CO2 + 1-deoxy-D-xylulose5-phosphate | cytosol | 2.2.1.7 | DEHRE_RS06365 | -
ATP:4-methyl-5-(2-hydroxyethyl)-thiazole 2-phosphotransferase | ATP + 4-Methyl-5--2-hydroxyethyl-thiazole ⇌ ADP + H+ + 4-Methyl-5--2-phosphoethyl-thiazole | cytosol | 2.7.1.50 | DEHRE_RS00805 | -

Genes: DEHRE_RS00810, DEHRE_RS00795, DEHRE_RS04895, DEHRE_RS06365, DEHRE_RS00805

Subsystem: Thiamine metabolism